One subsystem of Path2Models BMID000000140524, a genome-scale metabolic model of Chitinophaga pinensis (strain ATCC 43595 / DSM 2588 / NCIB 11800 / UQM 2034): 6 reactions and 10 genes.
The model assigns no subsystems; reactions are grouped by the KEGG pathway of their KEGG reaction, so a group may be only a fragment of its pathway. Arrows are two-way because the pipeline did not curate directions.

1. R03898, EC 4.2.1.35
   H2O + citraconate(2-) ⇌ D-erythro-3-methylmalate(2-)  (intracellular)
   Genes: Cpin_1982 or Cpin_1984

2. (2R,3S)-3-methylmalate:NAD+ oxidoreductase, EC 1.1.1.85, 1.1.1.n5
   NADH(2-) + CO(2) + 2-oxobutanoate ⇌ D-erythro-3-methylmalate(2-) + NAD(+)  (intracellular)
   Genes: Cpin_1985

3. (R)-2-Methylmalate hydro-lyase, EC 4.2.1.35
   H2O + citraconate(2-) ⇌ D-citramalate(2-)  (intracellular)
   Genes: Cpin_1982 or Cpin_1984

4. pyruvate:pyruvate acetaldehydetransferase (decarboxylating), EC 2.2.1.6, 4.1.3.18
   H(+) + 2 pyruvate ⇌ CO(2) + 2-acetyllactate  (intracellular)
   Genes: Cpin_1921 or Cpin_1922 or Cpin_6128 or MetaCyc_GHYR_1976_MONOMER

5. Itaconate:CoA ligase (ADP-forming), EC 6.2.1.5
   CoA + itaconate(2-) + ATP ⇌ itaconyl-CoA(5-) + ADP + phosphate  (intracellular)
   Genes: Cpin_1213 or Cpin_6602

6. L-threo-3-Methylaspartate carboxy-aminomethylmutase, EC 5.4.99.1
   L-glutamate ⇌ threo-3-methyl-L-aspartate(1-)  (intracellular)
   Genes: MetaCyc_GHYR_3474_MONOMER

Genes: Cpin_1982, Cpin_1984, Cpin_1985, Cpin_1921, Cpin_1922, Cpin_6128, MetaCyc_GHYR_1976_MONOMER, Cpin_1213, Cpin_6602, MetaCyc_GHYR_3474_MONOMER

Subsystem: C5-Branched dibasic acid metabolism